Cysteine and methionine metabolism - Rhodopseudomonas palustris BisB5
KEGG pathway rpd00270
Organism: Rhodopseudomonas palustris BisB5 (Prokaryotes > Bacteria > Alphaproteobacteria > Rhodopseudomonas)
Genes are placed on KEGG's reference pathway by orthology. The organism may not use every step.
Class: Metabolism > Amino acid metabolism

Cysteine and methionine are sulfur-containing amino acids. Cysteine is synthesized from serine through different pathways in different organism groups. In bacteria and plants, cysteine is converted from serine (via acetylserine) by transfer of hydrogen sulfide. In animals, methionine-derived homocysteine is used as sulfur source and its condensation product with serine (cystathionine) is converted to cysteine. Cysteine is metabolized to pyruvate in multiple routes. Methionine is an essential amino acid, which animals cannot synthesize. In bacteria and plants, methionine is synthesized from aspartate. S-Adenosylmethionine (SAM), synthesized from methionine and ATP, is a methyl group donor in many important transfer reactions including DNA methylation for regulation of gene expression. SAM may also be used to regenerate methionine in the methionine salvage pathway.

[Methionine degradation (module M00035, complete in this genome)]
1) L-Methionine => S-Adenosyl-L-methionine. Orthophosphate + Diphosphate + S-Adenosyl-L-methionine <=> ATP + L-Methionine + H2O (R00177, EC 2.5.1.6). Catalysed by S-adenosylmethionine synthetase: RPD_1596.
2) S-Adenosyl-L-methionine => S-Adenosyl-L-homocysteine. S-Adenosyl-L-methionine + DNA cytosine <=> S-Adenosyl-L-homocysteine + 5-Methylcytosine in DNA (R04858, EC 2.1.1.37). Catalysed by DNA (cytosine-5)-methyltransferase 1: RPD_1972.
3) S-Adenosyl-L-homocysteine => L-Homocysteine. S-Adenosyl-L-homocysteine + H2O <=> Adenosine + L-Homocysteine (R00192, EC 3.13.2.1). Catalysed by adenosylhomocysteinase: RPD_1597.
4) L-Serine + L-Homocysteine => L-Cystathionine. L-Serine + L-Homocysteine <=> L-Cystathionine + H2O (R01290, EC 4.2.1.22). Catalysed by cystathionine beta-synthase: RPD_4194.

[Cysteine biosynthesis, serine => cysteine (module M00021, complete in this genome)]
1) L-Serine <=> O-Acetyl-L-serine. L-Serine + Acetyl-CoA <=> O-Acetyl-L-serine + CoA (R00586, EC 2.3.1.30). Catalysed by serine O-acetyltransferase: RPD_3226, RPD_3288.
2) O-Acetyl-L-serine + Hydrogen sulfide => L-Cysteine. O-Acetyl-L-serine + Hydrogen sulfide <=> L-Cysteine + Acetate (R00897, EC 2.5.1.47). Catalysed by cysteine synthase: RPD_2564, RPD_0343.

[Methionine biosynthesis, aspartate => homoserine => methionine (module M00017, partly present)]
1) L-Aspartate => 4-Phospho-L-aspartate. ATP + L-Aspartate <=> ADP + 4-Phospho-L-aspartate (R00480, EC 2.7.2.4). Catalysed by aspartate kinase: RPD_0099.
2) 4-Phospho-L-aspartate => L-Aspartate 4-semialdehyde. L-Aspartate 4-semialdehyde + Orthophosphate + NADP+ <=> 4-Phospho-L-aspartate + NADPH + H+ (R02291, EC 1.2.1.11). Catalysed by aspartate-semialdehyde dehydrogenase: RPD_0493.
3) L-Aspartate 4-semialdehyde <=> L-Homoserine. L-Homoserine + NAD+ <=> L-Aspartate 4-semialdehyde + NADH + H+ (R01773, EC 1.1.1.3). Catalysed by homoserine dehydrogenase: RPD_2495. Alternatively: L-Homoserine + NADP+ <=> L-Aspartate 4-semialdehyde + NADPH + H+ (R01775, EC 1.1.1.3). Catalysed by homoserine dehydrogenase: RPD_2495.
4) L-Homoserine <=> O-Succinyl-L-homoserine. Succinyl-CoA + L-Homoserine <=> CoA + O-Succinyl-L-homoserine (R01777, EC 2.3.1.46). Catalysed by homoserine O-acetyltransferase/O-succinyltransferase: RPD_4099; homoserine O-succinyltransferase/O-acetyltransferase: RPD_1105.
5) O-Succinyl-L-homoserine => L-Cystathionine. Reaction R03260. No gene is listed for this step.
6) From the product of step 3: L-Homoserine => O-Phospho-L-homoserine. Reaction R01771. No gene is listed for this step.
7) O-Phospho-L-homoserine => L-Cystathionine. Reaction R13363. No gene is listed for this step.
8) L-Cystathionine => L-Homocysteine. L-Cystathionine + H2O <=> L-Homocysteine + Ammonia + Pyruvate (R01286, EC 4.4.1.13). Catalysed by cysteine-S-conjugate beta-lyase: RPD_2557.
9) L-Homocysteine => L-Methionine. 5-Methyltetrahydrofolate + L-Homocysteine <=> Tetrahydrofolate + L-Methionine (R00946, EC 2.1.1.13). Catalysed by 5-methyltetrahydrofolate--homocysteine methyltransferase: RPD_3541. Alternatively: 5-Methyltetrahydropteroyltri-L-glutamate + L-Homocysteine <=> Tetrahydropteroyltri-L-glutamate + L-Methionine (R04405, EC 2.1.1.14). Catalysed by 5-methyltetrahydropteroyltriglutamate--homocysteine methyltransferase: RPD_2245.

[Further reactions]
  S-Adenosyl-L-methionine => S-Adenosylmethioninamine. S-Adenosyl-L-methionine + H+ <=> S-Adenosylmethioninamine + CO2 (R00178, EC 4.1.1.50). Catalysed by S-adenosylmethionine decarboxylase: RPD_3345.
  5'-Methylthioadenosine => S-Methyl-5-thio-D-ribose 1-phosphate. 5'-Methylthioadenosine + Orthophosphate <=> Adenine + S-Methyl-5-thio-D-ribose 1-phosphate (R01402, EC 2.4.2.28). Catalysed by 5'-methylthioadenosine phosphorylase: RPD_4408; purine-nucleoside/S-methyl-5'-thioadenosine phosphorylase / adenosine deaminase: RPD_3877.
  S-Methyl-5-thio-D-ribose 1-phosphate <=> S-Methyl-5-thio-D-ribulose 1-phosphate (R04420, EC 5.3.1.23). Catalysed by methylthioribose-1-phosphate isomerase: RPD_4407.
  Methanethiol => L-Methionine. O-Acetyl-L-homoserine + Methanethiol <=> L-Methionine + Acetate (R00651, EC 2.5.1.49). Catalysed by O-acetylhomoserine (thiol)-lyase: RPD_1104, RPD_1339, RPD_3718, RPD_2703.
  S-Methyl-5-thio-D-ribulose 1-phosphate <=> S-Methyl-1-thio-D-xylulose 5-phosphate (R12718, EC 5.3.3.23). Catalysed by S-methyl-5-thioribulose 1-phosphate isomerase: RPD_2233.
  S-Methyl-1-thio-D-xylulose 5-phosphate => 1-Deoxy-D-xylulose 5-phosphate. S-Methyl-1-thio-D-xylulose 5-phosphate + Glutathione <=> 1-Deoxy-D-xylulose 5-phosphate + S-(Methylsulfanyl)glutathione (R12946, EC 2.8.4.6). Catalysed by S-methyl-1-thioxylulose 5-phosphate methylthiotransferase: RPD_2234.
  L-Homoserine => O-Acetyl-L-homoserine. Acetyl-CoA + L-Homoserine <=> CoA + O-Acetyl-L-homoserine (R01776, EC 2.3.1.31). Catalysed by homoserine O-acetyltransferase/O-succinyltransferase: RPD_4099; homoserine O-succinyltransferase/O-acetyltransferase: RPD_1105.
  O-Acetyl-L-homoserine => L-Homocysteine. O-Acetyl-L-homoserine + Hydrogen sulfide <=> L-Homocysteine + Acetate (R01287, EC 2.5.1.49). Catalysed by O-acetylhomoserine (thiol)-lyase: RPD_1104, RPD_1339, RPD_3718, RPD_2703.
  O-Acetyl-L-homoserine => L-Homocysteine. O-Acetyl-L-homoserine + Thiosulfate + Thioredoxin + H+ <=> L-Homocysteine + Sulfite + Thioredoxin disulfide + Acetate (R02026). Catalysed by O-acetylhomoserine (thiol)-lyase: RPD_1104, RPD_1339, RPD_3718, RPD_2703.
  2-Oxobutanoate <=> (S)-2-Aminobutanoate. (S)-2-Aminobutanoate + 2-Oxoglutarate <=> 2-Oxobutanoate + L-Glutamate (R10991, EC 2.6.1.42). Catalysed by branched-chain amino acid aminotransferase: RPD_3886, RPD_1102.
  (S)-2-Aminobutanoate => gamma-L-Glutamyl-L-2-aminobutyrate. ATP + L-Glutamate + (S)-2-Aminobutanoate <=> ADP + Orthophosphate + gamma-L-Glutamyl-L-2-aminobutyrate (R10993, EC 6.3.2.2). Catalysed by glutamate---cysteine ligase: RPD_0810.
  gamma-L-Glutamyl-L-2-aminobutyrate => Ophthalmate. ATP + gamma-L-Glutamyl-L-2-aminobutyrate + Glycine <=> ADP + Orthophosphate + Ophthalmate (R10994, EC 6.3.2.3). Catalysed by glutathione synthase: RPD_0401.
  O-Succinyl-L-homoserine => L-Homocysteine. O-Succinyl-L-homoserine + Hydrogen sulfide <=> L-Homocysteine + Succinate (R01288, EC 2.5.1.-). Catalysed by O-succinylhomoserine sulfhydrylase: RPD_0903.
  L-Cysteine <=> Pyruvate. L-Cysteine + H2O <=> Hydrogen sulfide + Pyruvate + Ammonia (R00782, EC 4.4.1.13). Catalysed by cysteine-S-conjugate beta-lyase: RPD_2557.
  3-Sulfino-L-alanine => 3-Sulfinylpyruvate. 3-Sulfino-L-alanine + 2-Oxoglutarate <=> 3-Sulfinylpyruvate + L-Glutamate (R02619, EC 2.6.1.1). Catalysed by aspartate aminotransferase: RPD_3925.
  Mercaptopyruvate => Pyruvate. Mercaptopyruvate + Thioredoxin <=> Hydrogen sulfide + Pyruvate + Thioredoxin disulfide (R03105, EC 2.8.1.2). Catalysed by thiosulfate/3-mercaptopyruvate sulfurtransferase: RPD_3457.
  L-Cysteine <=> Mercaptopyruvate. L-Cysteine + 2-Oxoglutarate <=> Mercaptopyruvate + Glutamate (R00896, EC 2.6.1.1). Catalysed by aspartate aminotransferase: RPD_3925.
  L-Cysteate <=> 3-Sulfopyruvate. L-Cysteate + 2-Oxoglutarate <=> 3-Sulfopyruvate + L-Glutamate (R02433, EC 2.6.1.1). Catalysed by aspartate aminotransferase: RPD_3925.
  L-Cystine => Thiocysteine. L-Cystine + H2O <=> Pyruvate + Ammonia + Thiocysteine (R02408, EC 4.4.1.13). Catalysed by cysteine-S-conjugate beta-lyase: RPD_2557.
  O-Phospho-L-serine <=> 3-Phosphonooxypyruvate. O-Phospho-L-serine + 2-Oxoglutarate <=> 3-Phosphonooxypyruvate + L-Glutamate (R04173, EC 2.6.1.52). Catalysed by phosphoserine aminotransferase: RPD_3906.
  3-Phosphonooxypyruvate <=> 3-Phospho-D-glycerate. 3-Phospho-D-glycerate + NAD+ <=> 3-Phosphonooxypyruvate + NADH + H+ (R01513, EC 1.1.1.95). Catalysed by D-3-phosphoglycerate dehydrogenase / 2-oxoglutarate reductase: RPD_4078, RPD_3905.
  O-Phospho-L-serine => L-Cysteine. O-Phospho-L-serine + Hydrogen sulfide <=> L-Cysteine + Orthophosphate (R07274, EC 2.5.1.47). Catalysed by cysteine synthase: RPD_2564, RPD_0343.
  (2R)-3-Sulfolactate <=> 3-Sulfopyruvate. (2R)-3-Sulfolactate + NAD+ <=> 3-Sulfopyruvate + NADH + H+ (R07136, EC 1.1.1.37). Catalysed by malate dehydrogenase: RPD_0535.

[Compounds on the reference map, across all species]
S-Adenosyl-L-methionine; S-Adenosyl-L-homocysteine; Pyruvate; L-Alanine; L-Aspartate; Glutathione; Sulfate; L-Serine; L-Methionine; Sulfite; L-Cysteine; 2-Oxobutanoate; L-Homocysteine; 5'-Methylthioadenosine; 3-Phospho-D-glycerate; L-Homoserine; Hydrogen sulfide; Methanethiol; L-Aspartate 4-semialdehyde; L-Cystine; L-Cysteate; 3-Sulfino-L-alanine; D-Cysteine; Mercaptopyruvate; O-Acetyl-L-serine; O-Phospho-L-serine; O-Acetyl-L-homoserine; O-Succinyl-L-homoserine; S-Adenosylmethioninamine; 4-Methylthio-2-oxobutanoic acid; 1-Aminocyclopropane-1-carboxylate; L-Homocystine; Thiocysteine; Dehydroalanine; L-Cystathionine; (S)-2-Aminobutanoate; L-Methionine S-oxide; 4-Phospho-L-aspartate; 5-Methylthio-D-ribose; N-Formylmethionine; 3-Phosphonooxypyruvate; S-Inosyl-L-homocysteine; S-Ribosyl-L-homocysteine; S-Methyl-5-thio-D-ribose 1-phosphate; S-Methyl-5-thio-D-ribulose 1-phosphate; Nicotianamine; Aminoacyl-L-methionine; S-Glutathionyl-L-cysteine; 3-Sulfinylpyruvate; 3-Sulfopyruvate; 3-Mercaptolactate; S-Sulfo-L-cysteine; Ethylene; 3-(Methylthio)propanoate; Sulfur dioxide; 1-Deoxy-D-xylulose 5-phosphate; HSO3-; (S)-3-Sulfolactate; (2R)-3-Sulfolactate; 1,2-Dihydroxy-5-(methylthio)pent-1-en-3-one; 2,3-Diketo-5-methylthiopentyl-1-phosphate; 2-Hydroxy-3-keto-5-methylthiopentenyl-1-phosphate; N-Acyl-L-homoserine lactone; 5'-S-Methyl-5'-thioinosine; gamma-L-Glutamyl-L-2-aminobutyrate; Ophthalmate; S-Methyl-1-thio-D-xylulose 5-phosphate

[Modules complete in this genome]
  Cysteine biosynthesis, serine => cysteine (M00021)
  Methionine degradation (M00035)

[Related pathways]
  Glycolysis / Gluconeogenesis; Alanine, aspartate and glutamate metabolism; Glycine, serine and threonine metabolism; Valine, leucine and isoleucine biosynthesis; Taurine and hypotaurine metabolism; Glutathione metabolism; Pyruvate metabolism; Propanoate metabolism; Pantothenate and CoA biosynthesis; Terpenoid backbone biosynthesis; Sulfur metabolism
